One subsystem of Path2Models BMID000000141226, a genome-scale metabolic model of Desulfovibrio aespoeensis (strain ATCC 700646 / DSM 10631 / Aspo-2): 1 reaction and 3 genes.
The model assigns no subsystems; reactions are grouped by the KEGG pathway of their KEGG reaction, so a group may be only a fragment of its pathway. Arrows are two-way because the pipeline did not curate directions.

- H2O + dTDP-4-dehydro-6-deoxy-alpha-D-glucose <=> dTDP-alpha-D-glucose in the intracellular. dTDPglucose 4,6-hydro-lyase (EC 4.2.1.46), encoded by Daes_1284 or Daes_1318 or MetaCyc_GH9Z_1342_MONOMER.

Genes: Daes_1284, Daes_1318, MetaCyc_GH9Z_1342_MONOMER

Subsystem: Biosynthesis of vancomycin group antibiotics